Path2Models BMID000000141996: Xylene degradation
Organism: Shewanella baltica (strain OS223)
3 reactions and 5 genes.
The model assigns no subsystems; reactions are grouped by the KEGG pathway of their KEGG reaction, so a group may be only a fragment of its pathway. Arrows are two-way because the pipeline did not curate directions.

1. acetaldehyde:NAD+ oxidoreductase (CoA-acetylating), EC 1.2.1.10
   H(+) + NADH(2-) + acetyl-CoA(4-) ⇌ CoA + acetaldehyde + NAD(+)  (intracellular)
   Genes: Sbal223_2371 or MetaCyc_GJ6Y_260_MONOMER or MetaCyc_GJ6Y_1028_MONOMER or MetaCyc_GJ6Y_1050_MONOMER or MetaCyc_GJ6Y_3306_MONOMER

2. R05297, EC 4.2.1.132, 4.2.1.80
   2-Hydroxy-cis-hex-2,4-dienoate + H2O ⇌ 4-hydroxy-2-oxohexanoate  (intracellular)

3. R05298, EC 4.1.3.-, 4.1.3.39
   pyruvate + propanal ⇌ 4-hydroxy-2-oxohexanoate  (intracellular)